A KEGG organism pathway
Organism: Escherichia coli K-12 DH10B (Prokaryotes > Bacteria > Enterobacteria > Escherichia)
Genes are placed on KEGG's reference pathway by orthology. The organism may not use every step.

## Genes
  ebgA (ECDH10B_3251): cryptic beta-D-galactosidase, alpha subunit [K12111; EC 3.2.1.23]
  ebgC (ECDH10B_3252): cryptic beta-D-galactosidase, beta subunit [K12112]

Name of this pathway: Other glycan degradation - Escherichia coli K-12 DH10B
KEGG pathway ecd00511
Class: Metabolism > Glycan biosynthesis and metabolism
